Reactions with no subsystem in Staphylococcus aureus subsp. aureus NCTC 8325 (part 4 of 4)
Subsystem of Staphylococcus aureus subsp. aureus NCTC 8325 SEED model (ModelSEED/ProjectNotebooks), a genome-scale metabolic model of Staphylococcus aureus subsp. aureus NCTC 8325. It holds 643 reactions and 446 genes.

479. UDP-N-acetylmuramate:NADP+ oxidoreductase, EC 1.1.1.158
   NADPH + H+ + UDP-N-acetylglucosamine enolpyruvate => NADP + UDP-MurNAc  (cytosol)
   Genes: peg.725

480. dihydoorotic acid dehydrogenase (quinone8), EC 1.3.3.1
   S-Dihydroorotate + Ubiquinone-8 => Orotate + Ubiquinol-8  (cytosol)
   Genes: peg.2754

481. D-arabino-3-Hexulose 6-phosphate formaldehyde-lyase, EC 4.1.2.-
   Formaldehyde + D-Ribulose5-phosphate <=> D-arabino-6-Phospho-hex-3-ulose  (cytosol)
   Genes: peg.539

482. rxn03644, EC 5.-.-.-
   D-arabino-6-Phospho-hex-3-ulose <=> D-fructose-6-phosphate  (cytosol)
   Genes: peg.540

483. anteisopentadecanoyl-lipoteichoic acid synthesis (n=24), linked, glucose substituted, EC 2.4.1.52
   24 UDP-glucose + Anteisopentadecanoyllipoteichoic acid (n=24), linked, unsubstituted <=> 24 UDP + Anteisopentadecanoyllipoteichoic acid (n=24), linked, glucose substituted  (cytosol)
   Genes: (peg.533) or (peg.935 and peg.936)

484. FE3t4
   fe3 [extracellular] => fe3 [cytosol]
   Genes: peg.327 and peg.328

485. L-methionine S-oxide transport via ABC system
   H2O [cytosol] + ATP [cytosol] + L-Methionine S-oxide [extracellular] => ADP [cytosol] + Phosphate [cytosol] + H+ [cytosol] + L-Methionine S-oxide [cytosol]
   Genes: peg.2605

486. succinate dehyrdogenase
   FADH2 + Ubiquinone-8 => FAD + Ubiquinol-8  (cytosol)
   Genes: peg.1056 and peg.1057 and peg.1058

487. dCMP aminohydrolase, EC 3.5.4.12
   H2O + H+ + dCMP => NH3 + dUMP  (cytosol)
   Genes: peg.1707

488. 5'-nucleotidase (dUMP), EC 3.1.3.5
   H2O + dUMP => Phosphate + H+ + Deoxyuridine  (cytosol)
   Genes: (peg.1090) or (peg.56) or (peg.827)

489. rxn11684, EC 2.5.1.-
   Dehydrosqualene => 2 Farnesyldiphosphate  (cytosol)
   Genes: peg.2725

490. Heme O synthase, EC 2.5.1.-
   H2O + Heme + Farnesyldiphosphate <=> PPi + hemeO  (cytosol)
   Genes: peg.1021

491. trans,trans-Farnesyl-diphosphate:isopentenyl-diphosphate, EC 2.5.1.29
   Isopentenyldiphosphate + Farnesyldiphosphate => PPi + Geranylgeranyl diphosphate  (cytosol)
   Genes: peg.1396

492. GGTT, EC 2.5.1.81
   Isopentenyldiphosphate + Geranylgeranyl diphosphate => PPi + pendp  (cytosol)
   Genes: peg.1396

493. PPTT, EC 2.5.1.33
   Isopentenyldiphosphate + pendp => PPi + all-trans-Hexaprenyl diphosphate  (cytosol)
   Genes: peg.1396

494. trans-hexaprenyltranstransferase, EC 2.5.1.30
   Isopentenyldiphosphate + all-trans-Hexaprenyl diphosphate => PPi + all-trans-Heptaprenyl diphosphate  (cytosol)
   Genes: peg.1396

495. rxn12008, EC 2.5.1.-
   Isopentenyldiphosphate + all-trans-Heptaprenyl diphosphate => PPi + Farnesylfarnesylgeraniol  (cytosol)
   Genes: INITIAL GAP FILLING

496. 1,4-dihydroxy-2-naphthoate octaprenyltransferase, EC 2.5.1.74
   H+ + 1-4-Dihydroxy-2-naphthoate + Farnesylfarnesylgeraniol => CO2 + PPi + 2-Demethylmenaquinol 8  (cytosol)
   Genes: peg.942

497. Hydroxybenzoate octaprenyltransferase, EC 2.5.1.-
   4-Hydroxybenzoate + Farnesylfarnesylgeraniol => PPi + 3-Octaprenyl-4-hydroxybenzoate  (cytosol)
   Genes: INITIAL GAP FILLING

498. Octaprenyl-hydroxybenzoate decarboxylase, EC 4.1.1.-
   H+ + 3-Octaprenyl-4-hydroxybenzoate => CO2 + 2-Octaprenylphenol  (cytosol)
   Genes: INITIAL GAP FILLING

499. rxn03394, EC 1.14.13.-
   NADPH + O2 + H+ + 2-Octaprenylphenol => H2O + NADP + 2-Octaprenyl-6-hydroxyphenol  (cytosol)
   Genes: GAP FILLING

500. Lysophospholipase L1 (2-acylglycerophosphoethanolamine, n-C18:0) (periplasm), EC 3.1.1.5
   H2O + H+ + L-2-Lysophosphatidylethanolamine => Glycerophosphoethanolamine + ocdca  (cytosol)
   Genes: (peg.1223) or (peg.1777)

501. (S)-Hydroxyhexanoyl-CoA hydro-lyase, EC 4.2.1.17
   (S)-Hydroxyhexanoyl-CoA <=> H2O + (2E)-Hexenoyl-CoA  (cytosol)
   Genes: peg.206

502. acyl-CoA dehydrogenase (hexanoyl-CoA), EC 1.3.99.3
   NADH + H+ + (2E)-Hexenoyl-CoA => NAD + Hexanoyl-CoA  (cytosol)
   Genes: (peg.152) or (peg.2409 and peg.2410)

503. Propanoate:CoA ligase (ADP-forming), EC 6.2.1.13
   ATP + CoA + Propionate <=> ADP + Phosphate + Propionyl-CoA  (cytosol)
   Genes: peg.1680

504. Xanthine ion-coupled transport, EC 2.A.40.-.-
   H+ [extracellular] + XAN [extracellular] <=> H+ [cytosol] + XAN [cytosol]
   Genes: peg.99

505. Nickel-ABC transport, EC 3.6.3.24, 7.2.2.i
   H2O [cytosol] + ATP [cytosol] + Ni2+ [extracellular] => ADP [cytosol] + Phosphate [cytosol] + H+ [cytosol] + Ni2+ [cytosol]
   Genes: peg.2873

506. Dipeptide transport via ABC system (gly-asp), EC 3.6.3.23
   H2O [cytosol] + ATP [cytosol] + gly-asp-L [extracellular] => ADP [cytosol] + Phosphate [cytosol] + H+ [cytosol] + gly-asp-L [cytosol]
   Genes: (peg.179) or (peg.211) or (peg.655 and peg.656 and peg.657 and peg.658 and peg.659 and peg.660 and peg.661 and peg.662 and peg.663 and peg.889)

507. Ferrichrome ABC transport
   H2O [cytosol] + ATP [cytosol] + Ferrichrome [extracellular] => ADP [cytosol] + Phosphate [cytosol] + H+ [cytosol] + Ferrichrome [cytosol]
   Genes: (peg.2121 and peg.627 and peg.628) or (peg.2290 and peg.2291 and peg.2292) or (peg.2408 and peg.627 and peg.628) or (peg.719 and peg.720 and peg.721 and peg.724) or (peg.938)

508. ATP pyrophosphate-lyase (cyclizing), EC 4.6.1.1
   ATP => PPi + cAMP  (cytosol)
   Genes: peg.671

509. Fucose 1-phosphate transport via phosphate antiport
   2 Phosphate [cytosol] + L-Fucose 1-phosphate [extracellular] <=> 2 Phosphate [extracellular] + L-Fucose 1-phosphate [cytosol]
   Genes: peg.193

510. ATP:GTP 3'-pyrophosphotransferase, EC 2.7.6.5
   ATP + GTP <=> AMP + Guanosine 5'-triphosphate,3'-diphosphate  (cytosol)
   Genes: (peg.1754) or (peg.673)

511. L-lactate reversible transport via proton symport
   H+ [extracellular] + L-Lactate [extracellular] <=> H+ [cytosol] + L-Lactate [cytosol]
   Genes: (peg.13) or (peg.2502)

512. Undecaprenyl-diphospho-N-acetylmuramoyl-(N-acetylglucosamine)-, EC 6.3.1.2
   ATP + NH3 + Undecaprenyl-diphospho-N-acetylmuramoyl-(N-acetylglucosamine)-L-alanyl-D-glutamyl-L-lysyl-D-alanyl-D-alanine => ADP + Phosphate + H+ + Undecaprenyl-diphospho-N-acetylmuramoyl-(N-acetylglucosamine)-L-alanyl-D-glutaminyl-L-lysyl-D-alanyl-D-alanine  (cytosol)
   Genes: peg.1230

513. Dipeptide transport via ABC system (ala-gly), EC 3.6.3.23, 3.A.1.5.-
   H2O [cytosol] + ATP [cytosol] + L-alanylglycine [extracellular] => ADP [cytosol] + Phosphate [cytosol] + H+ [cytosol] + L-alanylglycine [cytosol]
   Genes: (peg.179) or (peg.211) or (peg.655 and peg.656 and peg.657 and peg.658 and peg.659 and peg.660 and peg.661 and peg.662 and peg.663 and peg.889)

514. (S)-Hydroxydecanoyl-CoA hydro-lyase, EC 4.2.1.17
   (S)-Hydroxydecanoyl-CoA <=> H2O + (2E)-Decenoyl-CoA  (cytosol)
   Genes: peg.206

515. acyl-CoA dehydrogenase (decanoyl-CoA), EC 1.3.99.3
   NADH + H+ + (2E)-Decenoyl-CoA => NAD + Decanoyl-CoA  (cytosol)
   Genes: (peg.152) or (peg.2409 and peg.2410)

516. O-Phospho-4-hydroxy-L-threonine phospho-lyase (adding water), EC 4.2.3.1
   H2O + 4-(Phosphonooxy)-threonine => Phosphate + H+ + 4-Hydroxy-L-threonine  (cytosol)
   Genes: peg.1262

517. 4-Guanidinobutanamide amidohydrolase, EC 3.5.1.4
   H2O + 4-Guanidinobutanamide => NH3 + 4-Guanidinobutanoate  (cytosol)
   Genes: peg.2133

518. Cob(1)alamin transport via ABC system, EC 3.6.3.33
   H2O [cytosol] + ATP [cytosol] + Cbl [extracellular] => ADP [cytosol] + Phosphate [cytosol] + H+ [cytosol] + Cbl [cytosol]
   Genes: peg.591

519. 2-phenylacetamide amidohydrolase, EC 3.5.1.4
   H2O + H+ + 2-Phenylacetamide <=> NH3 + PACT  (cytosol)
   Genes: peg.2133

520. cytochrome oxidase bo3 (ubiquinol-8: 2.5 protons)
   0.5 O2 [cytosol] + 2.5 H+ [cytosol] + Ubiquinol-8 [cytosol] => H2O [cytosol] + 2.5 H+ [extracellular] + Ubiquinone-8 [cytosol]
   Genes: (peg.1056) or (peg.467 and peg.468 and peg.960 and peg.961 and peg.962 and peg.963) or (peg.989 and peg.990)

521. Carnitine-ABC transport
   H2O [cytosol] + ATP [cytosol] + Carnitine [extracellular] => ADP [cytosol] + Phosphate [cytosol] + H+ [cytosol] + Carnitine [cytosol]
   Genes: peg.2594 and peg.2595 and peg.2596 and peg.2597

522. nitrate transport in via proton symport
   H+ [extracellular] + Nitrate [extracellular] <=> H+ [cytosol] + Nitrate [cytosol]
   Genes: peg.2525

523. nitric oxide, NADPH2:oxygen oxidoreductase, EC 1.14.12.17
   NADPH + 2 O2 + 2 NO <=> NADP + H+ + 2 Nitrate  (cytosol)
   Genes: peg.215

524. nitric oxide, NAD(P)H2:oxygen oxidoreductase, EC 1.14.12.17
   NADH + 2 O2 + 2 NO <=> NAD + H+ + 2 Nitrate  (cytosol)
   Genes: peg.215

525. rxn00574
   2 H+ + Nitrate => H2O + Nitrite  (cytosol)
   Genes: none (spontaneous)

526. Proton sodium antiport
   H+ [cytosol] + Na+ [extracellular] <=> H+ [extracellular] + Na+ [cytosol]
   Genes: (peg.2426 and peg.2585) or (peg.2426 and peg.602 and peg.603 and peg.604 and peg.605 and peg.606 and peg.608 and peg.609) or (peg.602 and peg.603 and peg.604 and peg.605 and peg.606 and peg.608 and peg.609) or (peg.850 and peg.851 and peg.852 and peg.853 and peg.854 and peg.855 and peg.856)

527. Dipeptide transport via ABC system (gly-met), EC 3.6.3.23, 3.A.1.5.-
   H2O [cytosol] + ATP [cytosol] + Gly-Met [extracellular] => ADP [cytosol] + Phosphate [cytosol] + H+ [cytosol] + Gly-Met [cytosol]
   Genes: (peg.179) or (peg.211) or (peg.655 and peg.656 and peg.657 and peg.658 and peg.659 and peg.660 and peg.661 and peg.662 and peg.663 and peg.889)

528. mRNA synthesis
   0.7706 ATP + 0.9496 GTP + 0.5853 CTP + 0.6331 UTP <=> 2.9386 PPi + mRNA  (cytosol)
   Genes: peg.1150 and peg.1157 and peg.1188 and peg.1384 and peg.1609 and peg.1739 and peg.1740 and peg.1877 and peg.2345 and peg.2891 and peg.509 and peg.51 and peg.510 and peg.52

529. UDP-N-acetyl-D-glucosamine 4-epimerase, EC 5.1.3.7
   UDP-N-acetylglucosamine <=> UDP-N-acetyl-D-galactosamine  (cytosol)
   Genes: peg.33

530. (S)-Hydroxyhexanoyl-CoA:NAD+ oxidoreductase, EC 1.1.1.35
   NAD + (S)-Hydroxyhexanoyl-CoA <=> NADH + H+ + 3-Oxohexanoyl-CoA  (cytosol)
   Genes: (peg.206) or (peg.2478)

531. UTP:cytidine 5'-phosphotransferase, EC 2.7.1.48
   UTP + Cytidine <=> UDP + CMP  (cytosol)
   Genes: peg.1729

532. anteisopentadecanoyl-UDP-glucosyltransferase (monoglucosyl)
   UDP-glucose + 1,2-Dianteisopentadecanoyl-sn-glycerol <=> UDP + Monoglucosyl-1,2 dianteisopentadecanoylglycerol  (cytosol)
   Genes: peg.915

533. anteisopentadecanoyl-UDP-glucosyltransferase (diglucosyl)
   UDP-glucose + Monoglucosyl-1,2 dianteisopentadecanoylglycerol <=> UDP + Diglucosyl-1,2 dianteisopentadecanoylglycerol  (cytosol)
   Genes: peg.915

534. Dipeptide transport via ABC system (ala-his), EC 3.6.3.23, 3.A.1.5.-
   H2O [cytosol] + ATP [cytosol] + Ala-His [extracellular] => ADP [cytosol] + Phosphate [cytosol] + H+ [cytosol] + Ala-His [cytosol]
   Genes: (peg.179) or (peg.211) or (peg.655 and peg.656 and peg.657 and peg.658 and peg.659 and peg.660 and peg.661 and peg.662 and peg.663 and peg.889)

535. Cysteine uptake, EC 3.6.3.21
   H2O [cytosol] + ATP [cytosol] + L-Cysteine [extracellular] => ADP [cytosol] + Phosphate [cytosol] + H+ [cytosol] + L-Cysteine [cytosol]
   Genes: peg.2553

536. arginine/ornithine antiporter
   L-Arginine [extracellular] + Ornithine [cytosol] <=> L-Arginine [cytosol] + Ornithine [extracellular]
   Genes: (peg.1084) or (peg.2809)

537. L-Arginine,NADPH:oxygen oxidoreductase (nitric-oxide-forming), EC 1.14.13.39
   NADPH + O2 + L-Arginine => H2O + NADP + N-(omega)-Hydroxyarginine  (cytosol)
   Genes: peg.2016

538. N-(omega)-Hydroxyarginine,NADPH:oxygen oxidoreductase, EC 1.14.13.39
   NADPH + O2 + 2 N-(omega)-Hydroxyarginine <=> NADP + 3 H+ + 2 Citrulline + 2 NO  (cytosol)
   Genes: peg.2016

539. anteisopentadecanoyl-lipoteichoic acid synthesis (n=24), linked, N-acetylglucosamine substituted, EC 2.7.8.-
   24 UDP-N-acetylglucosamine + Anteisopentadecanoyllipoteichoic acid (n=24), linked, unsubstituted <=> 24 UDP + Anteisopentadecanoyllipoteichoic acid (n=24), linked, N-acetyl-D-glucosamine  (cytosol)
   Genes: peg.734

540. stearoyl-UDP-glucosyltransferase (monoglucosyl)
   UDP-glucose + 1,2-Diacyl-sn-glycerol dioctadecanoyl <=> UDP + Monoglucosyl-1,2 distearoylglycerol  (cytosol)
   Genes: peg.915

541. stearoyl-UDP-glucosyltransferase (diglucosyl)
   UDP-glucose + Monoglucosyl-1,2 distearoylglycerol <=> UDP + Diglucosyl-1,2 distearoylglycerol  (cytosol)
   Genes: peg.915

542. stearoyl-lipoteichoic acid synthesis (n=24), linked, unsubstituted, EC 2.7.8.12
   24 CDPglycerol + Diglucosyl-1,2 distearoylglycerol <=> 24 CMP + Stearoyllipoteichoic acid (n=24), linked, unsubstituted  (cytosol)
   Genes: INITIAL GAP FILLING

543. stearoyl-lipoteichoic acid synthesis (n=24), unlinked, D-alanine substituted
   24 ATP + 24 D-Alanine + Stearoyllipoteichoic acid (n=24), linked, unsubstituted => 24 PPi + 24 AMP + Stearoyllipoteichoic acid (n=24), linked, D-alanine substituted  (cytosol)
   Genes: peg.839

544. stearoyl-lipoteichoic acid synthesis (n=24), linked, glucose substituted, EC 2.4.1.52
   24 UDP-glucose + Stearoyllipoteichoic acid (n=24), linked, unsubstituted <=> 24 UDP + Stearoyllipoteichoic acid (n=24), linked, glucose substituted  (cytosol)
   Genes: (peg.533) or (peg.935 and peg.936)

545. stearoyl-lipoteichoic acid synthesis (n=24), linked, N-acetylglucosamine substituted, EC 2.7.8.-
   24 UDP-N-acetylglucosamine + Stearoyllipoteichoic acid (n=24), linked, unsubstituted <=> 24 UDP + Stearoyllipoteichoic acid (n=24), linked, N-acetyl-D-glucosamine  (cytosol)
   Genes: peg.734

546. (S)-3-Hydroxyhexadecanoyl-CoA hydro-lyase, EC 4.2.1.17
   (S)-3-Hydroxyhexadecanoyl-CoA <=> H2O + (2E)-Hexadecenoyl-CoA  (cytosol)
   Genes: peg.206

547. acyl-CoA dehydrogenase (hexadecanoyl-CoA), EC 1.3.99.3
   NADH + H+ + (2E)-Hexadecenoyl-CoA => NAD + Palmitoyl-CoA  (cytosol)
   Genes: (peg.152) or (peg.2409 and peg.2410)

548. Gly-Leu ABC transporters, EC 3.A.1.5.-
   H2O [cytosol] + ATP [cytosol] + Gly-Leu [extracellular] => ADP [cytosol] + Phosphate [cytosol] + Gly-Leu [cytosol]
   Genes: (peg.179) or (peg.211) or (peg.655 and peg.656 and peg.657 and peg.658 and peg.659 and peg.660 and peg.661 and peg.662 and peg.663 and peg.889)

549. salicylate,NADH:oxygen oxidoreductase, EC 1.14.13.1
   NADH + O2 + 2 H+ + 3-Methylsalicylate => H2O + NAD + CO2 + 3-Methylcatechol  (cytosol)
   Genes: peg.2432

550. Acylamide aminohydrolase, EC 3.5.1.4
   H2O + Benzamide => NH3 + Benzoate  (cytosol)
   Genes: peg.2133

551. ATP:cytidine 5'-phosphotransferase, EC 2.7.1.48
   ATP + Cytidine <=> ADP + CMP  (cytosol)
   Genes: peg.1729

552. cobalt transport in/out via permease (no H+)
   Co2+ [extracellular] => Co2+ [cytosol]
   Genes: (peg.2477) or (peg.2514)

553. salicylate,NADH:oxygen oxidoreductase (1-hydroxylating,, EC 1.14.13.1
   NADH + O2 + 2 H+ + SALC => H2O + NAD + CO2 + Catechol  (cytosol)
   Genes: peg.2432

554. Heme-ABC transport
   H2O [cytosol] + ATP [cytosol] + Heme [extracellular] => ADP [cytosol] + Phosphate [cytosol] + Heme [cytosol] + H+ [cytosol]
   Genes: (peg.2290 and peg.2291 and peg.2292) or (peg.938)

555. Dipeptide transport via ABC system (ala-asp), EC 3.6.3.23, 3.A.1.5.-
   H2O [cytosol] + ATP [cytosol] + ala-L-asp-L [extracellular] => ADP [cytosol] + Phosphate [cytosol] + H+ [cytosol] + ala-L-asp-L [cytosol]
   Genes: (peg.179) or (peg.211) or (peg.655 and peg.656 and peg.657 and peg.658 and peg.659 and peg.660 and peg.661 and peg.662 and peg.663 and peg.889)

556. Acetamide amidohydrolase, EC 3.5.1.4
   H2O + Acetamide => NH3 + Acetate  (cytosol)
   Genes: peg.2133

557. isohexadecanoyl-lipoteichoic acid synthesis (n=24), linked, N-acetylglucosamine substituted, EC 2.7.8.-
   24 UDP-N-acetylglucosamine + Isohexadecanoyllipoteichoic acid (n=24), linked, unsubstituted <=> 24 UDP + Isohexadecanoyllipoteichoic acid (n=24), linked, N-acetyl-D-glucosamine  (cytosol)
   Genes: peg.734

558. dihydrolipoylprotein:NAD+ oxidoreductase, EC 1.8.1.4
   NAD + Dihydrolipolprotein <=> NADH + H+ + Lipoylprotein  (cytosol)
   Genes: (peg.1581 and peg.1582 and peg.309) or (peg.1581 and peg.1582 and peg.803) or (peg.309) or (peg.803)

559. FACOAL160(ISO), EC 6.2.1.3
   ATP + CoA + H+ + fa6 => PPi + AMP + fa6coa  (cytosol)
   Genes: (peg.208) or (peg.543)

560. maltohexaose transport via ABC system
   H2O [cytosol] + ATP [cytosol] + Maltohexaose [extracellular] => ADP [cytosol] + Phosphate [cytosol] + H+ [cytosol] + Maltohexaose [cytosol]
   Genes: peg.186 and peg.187 and peg.188 and peg.189

561. D-alanine transport in via proton symport, EC 2.A.3.1.-
   H+ [extracellular] + D-Alanine [extracellular] <=> H+ [cytosol] + D-Alanine [cytosol]
   Genes: (peg.1637) or (peg.2584)

562. isopentadecanoyl-lipoteichoic acid synthesis (n=24), unlinked, D-alanine substituted
   24 ATP + 24 D-Alanine + Isopentadecanoyllipoteichoic acid (n=24), linked, unsubstituted => 24 PPi + 24 AMP + Isopentadecanoyllipoteichoic acid (n=24), linked, D-alanine substituted  (cytosol)
   Genes: peg.839

563. palmitoyl-lipoteichoic acid synthesis (n=24), unlinked, D-alanine substituted
   24 ATP + 24 D-Alanine + Palmitoyllipoteichoic acid (n=24), linked, unsubstituted => 24 PPi + 24 AMP + Palmitoyllipoteichoic acid (n=24), linked, D-alanine substituted  (cytosol)
   Genes: peg.839

564. isohexadecanoyl-lipoteichoic acid synthesis (n=24), unlinked, D-alanine substituted
   24 ATP + 24 D-Alanine + Isohexadecanoyllipoteichoic acid (n=24), linked, unsubstituted => 24 PPi + 24 AMP + Isohexadecanoyllipoteichoic acid (n=24), linked, D-alanine substituted  (cytosol)
   Genes: peg.839

565. anteisoheptadecanoyl-lipoteichoic acid synthesis (n=24), unlinked, D-alanine substituted
   24 ATP + 24 D-Alanine + Anteisoheptadecanoyllipoteichoic acid (n=24), linked, unsubstituted => 24 PPi + 24 AMP + Anteisoheptadecanoyllipoteichoic acid (n=24), linked, D-alanine substituted  (cytosol)
   Genes: peg.839

566. myristoyl-lipoteichoic acid synthesis (n=24), unlinked, D-alanine substituted
   24 ATP + 24 D-Alanine + Myristoyllipoteichoic acid (n=24), linked, unsubstituted => 24 PPi + 24 AMP + 2 H+ + Myristoyllipoteichoic acid (n=24), linked, D-alanine substituted  (cytosol)
   Genes: peg.839

567. isotetradecanoyl-lipoteichoic acid synthesis (n=24), unlinked, D-alanine substituted
   24 ATP + 24 D-Alanine + Isotetradecanoyllipoteichoic acid (n=24), linked, unsubstituted => 24 PPi + 24 AMP + Isotetradecanoyllipoteichoic acid (n=24), linked, D-alanine substituted  (cytosol)
   Genes: peg.839

568. anteisopentadecanoyl-lipoteichoic acid synthesis (n=24), unlinked, D-alanine substituted
   24 ATP + H+ + 24 D-Alanine + Anteisopentadecanoyllipoteichoic acid (n=24), linked, unsubstituted => 24 PPi + 24 AMP + Anteisopentadecanoyllipoteichoic acid (n=24), linked, D-alanine substituted  (cytosol)
   Genes: peg.839

569. D-AlanineD-Alanine ligase (ADP-forming), EC 6.3.2.4
   ATP + 2 D-Alanine => ADP + Phosphate + H+ + Ala-Ala  (cytosol)
   Genes: peg.2189

570. UDP-N-acetylmuramoyl-L-alanyl-D-glutamyl-meso-2,6-, EC 6.3.2.10
   ATP + Ala-Ala + UDP-N-acetylmuramoyl-L-alanyl-D-gamma-glutamyl-meso-2-6-diaminopimelate => ADP + Phosphate + H+ + UDP-N-acetylmuramoyl-L-alanyl-D-glutamyl-6-carboxy-L-lysyl-D-alanyl- D-alanine  (cytosol)
   Genes: peg.2188

571. palmitoyl-lipoteichoic acid synthesis (n=24), linked, glucose substituted, EC 2.4.1.52
   24 UDP-glucose + Palmitoyllipoteichoic acid (n=24), linked, unsubstituted <=> 24 UDP + Palmitoyllipoteichoic acid (n=24), linked, glucose substituted  (cytosol)
   Genes: (peg.533) or (peg.935 and peg.936)

572. Maltose-ABC transport, EC 3.6.3.18, 3.6.3.19, 3.A.1.1.-
   H2O [cytosol] + ATP [cytosol] + Maltose [extracellular] => ADP [cytosol] + Phosphate [cytosol] + H+ [cytosol] + Maltose [cytosol]
   Genes: peg.186 and peg.187 and peg.188 and peg.189

573. Gly-Phe ABC transporters, EC 3.A.1.5.-
   H2O [cytosol] + ATP [cytosol] + Gly-Phe [extracellular] => ADP [cytosol] + Phosphate [cytosol] + Gly-Phe [cytosol]
   Genes: (peg.179) or (peg.211) or (peg.655 and peg.656 and peg.657 and peg.658 and peg.659 and peg.660 and peg.661 and peg.662 and peg.663 and peg.889)

574. ammonium transport out via K+ antiport
   NH3 [extracellular] + K+ [cytosol] <=> NH3 [cytosol] + K+ [extracellular]
   Genes: peg.2143

575. Thiamin-ABC transport, EC 7.6.2.p
   H2O [cytosol] + ATP [cytosol] + Thiamin [extracellular] => ADP [cytosol] + Phosphate [cytosol] + H+ [cytosol] + Thiamin [cytosol]
   Genes: peg.978 and peg.979

576. 2',3'-Cyclic AMP 3'-nucleotidohydrolase, EC 3.1.4.16
   H2O + 2',3'-Cyclic AMP => 3'-AMP  (cytosol)
   Genes: (peg.121) or (peg.922)

577. Choline-ABC transport
   H2O [cytosol] + ATP [cytosol] + Choline [extracellular] => ADP [cytosol] + Phosphate [cytosol] + H+ [cytosol] + Choline [cytosol]
   Genes: (peg.2594 and peg.2595 and peg.2596 and peg.2597) or (peg.704 and peg.705)

578. Urea transport via facilitate diffusion
   Urea [extracellular] <=> Urea [cytosol]
   Genes: peg.2411

579. (S)-3-Hydroxydodecanoyl-CoA hydro-lyase, EC 4.2.1.17
   (S)-3-Hydroxydodecanoyl-CoA <=> H2O + (2E)-Dodecenoyl-CoA  (cytosol)
   Genes: peg.206

580. acyl-CoA dehydrogenase (dodecanoyl-CoA), EC 1.3.99.3
   NADH + H+ + (2E)-Dodecenoyl-CoA => NAD + Lauroyl-CoA  (cytosol)
   Genes: (peg.152) or (peg.2409 and peg.2410)

581. Putrescine-ABC transport, EC 3.6.3.31
   H2O [cytosol] + ATP [cytosol] + Putrescine [extracellular] => ADP [cytosol] + Phosphate [cytosol] + H+ [cytosol] + Putrescine [cytosol]
   Genes: peg.1004 and peg.1005 and peg.1006 and peg.1007

582. Cobalamin uptake in via ABC transport, EC 3.6.3.33
   H2O [cytosol] + ATP [cytosol] + Vitamin B12r [extracellular] => ADP [cytosol] + Phosphate [cytosol] + H+ [cytosol] + Vitamin B12r [cytosol]
   Genes: peg.591

583. (S)-Hydroxyoctanoyl-CoA hydro-lyase, EC 4.2.1.17
   (S)-Hydroxyoctanoyl-CoA <=> H2O + (2E)-Octenoyl-CoA  (cytosol)
   Genes: peg.206

584. acyl-CoA dehydrogenase (octanoyl-CoA), EC 1.3.99.3
   NADH + H+ + (2E)-Octenoyl-CoA => NAD + Octanoyl-CoA  (cytosol)
   Genes: (peg.152) or (peg.2409 and peg.2410)

585. (S)-Dihydroorotate:oxygen oxidoreductase, EC 1.3.3.1
   O2 + S-Dihydroorotate => H2O2 + Orotate  (cytosol)
   Genes: peg.2754

586. (S)-3-Hydroxytetradecanoyl-CoA:NAD+ oxidoreductase, EC 1.1.1.35
   NAD + (S)-3-Hydroxytetradecanoyl-CoA <=> NADH + H+ + 3-Oxotetradecanoyl-CoA  (cytosol)
   Genes: (peg.206) or (peg.2478)

587. Dipeptide transport via ABC system (ala-thr), EC 3.A.1.5.-
   H2O [cytosol] + ATP [cytosol] + ala-L-Thr-L [extracellular] => ADP [cytosol] + Phosphate [cytosol] + H+ [cytosol] + ala-L-Thr-L [cytosol]
   Genes: (peg.179) or (peg.211) or (peg.655 and peg.656 and peg.657 and peg.658 and peg.659 and peg.660 and peg.661 and peg.662 and peg.663 and peg.889)

588. Lysophospholipase L1 (2-acylglycerophosphoethanolamine, n-C18:0) (periplasm), EC 3.1.1.5
   H2O + H+ + L-2-Lysophosphatidylethanolamine => Glycerophosphoethanolamine + ocdca_C18H35O2  (cytosol)
   Genes: (peg.1223) or (peg.1777)

589. D-Methionine-ABC transport, EC 7.4.2.j
   H2O [cytosol] + ATP [cytosol] + D-Methionine [extracellular] => ADP [cytosol] + Phosphate [cytosol] + H+ [cytosol] + D-Methionine [cytosol]
   Genes: peg.2605

590. Dipeptide transport via ABC system (gly-pro-L), EC 3.A.1.5.-
   H2O [cytosol] + ATP [cytosol] + gly-pro-L [extracellular] => ADP [cytosol] + Phosphate [cytosol] + H+ [cytosol] + gly-pro-L [cytosol]
   Genes: (peg.179) or (peg.211) or (peg.655 and peg.656 and peg.657 and peg.658 and peg.659 and peg.660 and peg.661 and peg.662 and peg.663 and peg.889)

591. aminopeptidase, EC 3.4.11.2
   H2O + gly-pro-L => Glycine + H+ + L-Proline  (cytosol)
   Genes: (peg.1532) or (peg.1650) or (peg.1985) or (peg.846)

592. isohexadecanoyl-lipoteichoic acid synthesis (n=24), linked, glucose substituted, EC 2.4.1.52
   24 UDP-glucose + Isohexadecanoyllipoteichoic acid (n=24), linked, unsubstituted <=> 24 UDP + Isohexadecanoyllipoteichoic acid (n=24), linked, glucose substituted  (cytosol)
   Genes: (peg.533) or (peg.935 and peg.936)

593. L-Glutamate-ABC transport, EC 3.6.3.21
   H2O [cytosol] + ATP [cytosol] + L-Glutamate [extracellular] => ADP [cytosol] + Phosphate [cytosol] + L-Glutamate [cytosol] + H+ [cytosol]
   Genes: peg.1880

594. anteisoheptadecanoyl-UDP-glucosyltransferase (monoglucosyl)
   UDP-glucose + 1,2-Dianteisoheptadecanoyl-sn-glycerol <=> UDP + Monoglucosyl-1,2 dianteisoheptadecanoylglycerol  (cytosol)
   Genes: peg.915

595. anteisoheptadecanoyl-UDP-glucosyltransferase (diglucosyl)
   UDP-glucose + Monoglucosyl-1,2 dianteisoheptadecanoylglycerol <=> UDP + Diglucosyl-1,2 dianteisoheptadecanoylglycerol  (cytosol)
   Genes: peg.915

596. anteisoheptadecanoyl-lipoteichoic acid synthesis (n=24), linked, unsubstituted, EC 2.7.8.12
   24 CDPglycerol + Diglucosyl-1,2 dianteisoheptadecanoylglycerol <=> 24 CMP + Anteisoheptadecanoyllipoteichoic acid (n=24), linked, unsubstituted  (cytosol)
   Genes: INITIAL GAP FILLING

597. anteisoheptadecanoyl-lipoteichoic acid synthesis (n=24), linked, glucose substituted, EC 2.4.1.52
   24 UDP-glucose + Anteisoheptadecanoyllipoteichoic acid (n=24), linked, unsubstituted <=> 24 UDP + Anteisoheptadecanoyllipoteichoic acid (n=24), linked, glucose substituted  (cytosol)
   Genes: (peg.533) or (peg.935 and peg.936)

598. anteisoheptadecanoyl-lipoteichoic acid synthesis (n=24), linked, N-acetylglucosamine substituted, EC 2.7.8.-
   24 UDP-N-acetylglucosamine + Anteisoheptadecanoyllipoteichoic acid (n=24), linked, unsubstituted <=> 24 UDP + Anteisoheptadecanoyllipoteichoic acid (n=24), linked, N-acetyl-D-glucosamine  (cytosol)
   Genes: peg.734

599. hydrogenase (ubiquinone-8: 2 protons), EC 1.18.99.1
   2 H+ [cytosol] + H2 [cytosol] + Ubiquinone-8 [cytosol] => 2 H+ [extracellular] + Ubiquinol-8 [cytosol]
   Genes: peg.989

600. Nicotinamide ribonucleotide phosphohydrolase, EC 3.1.3.5
   H2O + Nicotinamide ribonucleotide => Phosphate + H+ + N-Ribosylnicotinamide  (cytosol)
   Genes: (peg.56) or (peg.827)

601. Pyrophosphate phosphohydrolase, EC 3.6.1.1
   H2O + PPi => 2 Phosphate + 2 H+  (cytosol)
   Genes: peg.2022

602. isopentadecanoyl-lipoteichoic acid synthesis (n=24), linked, N-acetylglucosamine substituted, EC 2.7.8.-
   24 UDP-N-acetylglucosamine + Isopentadecanoyllipoteichoic acid (n=24), linked, unsubstituted <=> 24 UDP + Isopentadecanoyllipoteichoic acid (n=24), linked, N-acetyl-D-glucosamine  (cytosol)
   Genes: peg.734

603. PIt6, EC 2.A.20.-.-
   Phosphate [cytosol] + H+ [cytosol] => Phosphate [extracellular] + H+ [extracellular]
   Genes: peg.644

604. isotetradecanoyl-lipoteichoic acid synthesis (n=24), linked, glucose substituted, EC 2.4.1.52
   24 UDP-glucose + Isotetradecanoyllipoteichoic acid (n=24), linked, unsubstituted <=> 24 UDP + Isotetradecanoyllipoteichoic acid (n=24), linked, glucose substituted  (cytosol)
   Genes: (peg.533) or (peg.935 and peg.936)

605. O-Succinylbenzoyl-CoA 1,4-dihydroxy-2-naphthoate-lyase, EC 4.1.3.36
   Succinylbenzoyl-CoA => CoA + 1-4-Dihydroxy-2-naphthoate  (cytosol)
   Genes: peg.947

606. salicylate,NADH:oxygen oxidoreductase, EC 1.14.13.1
   NADH + O2 + 2 H+ + m-Cresotic acid => H2O + NAD + CO2 + 4-Methylcatechol  (cytosol)
   Genes: peg.2432

607. Dipeptide transport via ABC system (ala-gln), EC 3.6.3.23, 3.A.1.5.-
   H2O [cytosol] + ATP [cytosol] + Ala-Gln [extracellular] => ADP [cytosol] + Phosphate [cytosol] + H+ [cytosol] + Ala-Gln [cytosol]
   Genes: (peg.179) or (peg.211) or (peg.655 and peg.656 and peg.657 and peg.658 and peg.659 and peg.660 and peg.661 and peg.662 and peg.663 and peg.889)

608. D-gluconate transport via proton symport
   H+ [extracellular] + GLCN [extracellular] <=> H+ [cytosol] + GLCN [cytosol]
   Genes: peg.2657

609. riboflavin transport in/out via proton symport
   H+ [extracellular] + Riboflavin [extracellular] <=> H+ [cytosol] + Riboflavin [cytosol]
   Genes: peg.1415

610. ATP:riboflavin 5'-phosphotransferase, EC 2.7.1.26
   ATP + Riboflavin <=> ADP + FMN  (cytosol)
   Genes: GAP FILLING

611. FMNH2:NADP+ oxidoreductase, EC 1.5.1.29
   NADPH + FMN + H+ => NADP + flavin_mononucleotide reduced_C17H22N4O9P  (cytosol)
   Genes: peg.323

612. FMNH2:NAD+ oxidoreductase, EC 1.5.1.29
   NADH + FMN + H+ => NAD + flavin_mononucleotide reduced_C17H22N4O9P  (cytosol)
   Genes: peg.323

613. ATP:FMN adenylyltransferase, EC 2.7.7.2
   ATP + FMN => PPi + FAD  (cytosol)
   Genes: GAP FILLING

614. L-valine transport in via proton symport
   H+ [extracellular] + L-Valine [extracellular] <=> H+ [cytosol] + L-Valine [cytosol]
   Genes: (peg.1330) or (peg.163) or (peg.284)

615. AMID5, EC 3.5.1.4
   H2O + Acrylamide => NH3 + Acrylate  (cytosol)
   Genes: peg.2133

616. ATP phosphohydrolase (protein-secreting), EC 3.6.1.3
   H2O + ATP => ADP + Phosphate + H+  (cytosol)
   Genes: none (spontaneous)

617. 2-Oxo-4-methyl-3-carboxypentanoate decarboxylation
   H+ + 2-isopropyl-3-oxosuccinate => CO2 + 4MOP  (cytosol)
   Genes: none (spontaneous)

618. rxn04132
   H2O + 5-Hydroxyisourate => CO2 + (R)-Allantoin  (cytosol)
   Genes: none (spontaneous)

619. rxn04133
   H2O + 5-Hydroxyisourate => CO2 + (S)(+)-Allantoin_C4H6N4O3  (cytosol)
   Genes: none (spontaneous)

620. H2Ot5
   H2O [cytosol] => H2O [extracellular]
   Genes: none (spontaneous)

621. CO2 transport via diffusion
   CO2 [extracellular] <=> CO2 [cytosol]
   Genes: none (spontaneous)

622. O2 transport via diffusion
   O2 [extracellular] <=> O2 [cytosol]
   Genes: none (spontaneous)

623. L-glutamate 5-semialdehyde dehydratase (spontaneous)
   L-Glutamate5-semialdehyde => H2O + H+ + 1-Pyrroline-5-carboxylate  (cytosol)
   Genes: none (spontaneous)

624. rxn05116
   H+ + 2-Amino-3-oxo-4-phosphonooxybutyrate => CO2 + 3-Amino-2-oxopropyl phosphate  (cytosol)
   Genes: none (spontaneous)

625. rxn03012, EC 3.5.99.-
   L-2-Amino-6-oxopimelate => H2O + H+ + tetrahydrodipicolinate  (cytosol)
   Genes: none (spontaneous)

626. carbamate hydro-lyase, EC 4.2.1.104
   2 H+ + Carbamate <=> CO2 + NH3  (cytosol)
   Genes: none (spontaneous)

627. L-2-amino-3-oxobutanoate decarboxylation (spontaneous)
   H+ + L-2-Amino-acetoacetate => CO2 + Aminoacetone  (cytosol)
   Genes: none (spontaneous)

628. rxn04457
   H+ + 5-Hydroxy-2-oxo-4-ureido-2,5-dihydro-1H-imidazole-5-carboxylate => CO2 + (R)-Allantoin  (cytosol)
   Genes: none (spontaneous)

629. rxn04456, EC 4.1.1.-
   H+ + 5-Hydroxy-2-oxo-4-ureido-2,5-dihydro-1H-imidazole-5-carboxylate => CO2 + (S)(+)-Allantoin_C4H6N4O3  (cytosol)
   Genes: none (spontaneous)

630. 2-Aminoadipate 6-semialdehyde, EC 1.4.1.18
   2-Aminoadipate 6-semialdehyde => H2O + H+ + delta1-Piperideine-6-L-carboxylate  (cytosol)
   Genes: none (spontaneous)

631. 6-Amino-2-oxohexanoate cyclation
   2-Oxo-6-aminocaproate => H2O + H+ + delta1-Piperideine-2-carboxylate  (cytosol)
   Genes: none (spontaneous)

632. sulfate transport in via proton symport, EC 2.A.53.-.-
   Sulfate [extracellular] + H+ [extracellular] <=> Sulfate [cytosol] + H+ [cytosol]
   Genes: UNIVERSAL

633. chlorideion transport out via diffusion
   Cl- [extracellular] <=> Cl- [cytosol]
   Genes: UNIVERSAL

634. magnesium transport via ABC system, EC 3.6.3.2, 7.2.2.m
   H2O [cytosol] + ATP [cytosol] + Mg [extracellular] => ADP [cytosol] + Phosphate [cytosol] + H+ [cytosol] + Mg [cytosol]
   Genes: UNIVERSAL

635. Fe3+-ABC transport, EC 3.6.3.30, 7.2.2.e
   H2O [cytosol] + ATP [cytosol] + fe3 [extracellular] => ADP [cytosol] + Phosphate [cytosol] + H+ [cytosol] + fe3 [cytosol]
   Genes: UNIVERSAL

636. chorismate pyruvate-lyase (4-hydroxybenzoate-forming), EC 4.1.3.40
   Chorismate => Pyruvate + 4-Hydroxybenzoate  (cytosol)
   Genes: GAP FILLING

637. glycolaldehyde:NAD+ oxidoreductase, EC 1.2.1.21
   H2O + NAD + Glycolaldehyde <=> NADH + 2 H+ + Glycolate  (cytosol)
   Genes: GAP FILLING

638. 2-Octaprenyl-3-methyl-6-methoxy-1,4-benzoquinone ,NADPH2:oxygen, EC 1.14.13.-
   NADPH + O2 + 2-Octaprenyl-3-methyl-6-methoxy-1,4-benzoquinone => H2O + NADP + 2-Octaprenyl-3-methyl-5-hydroxy-6-methoxy-1,4-benzoquinone  (cytosol)
   Genes: GAP FILLING

639. calcium transport via ABC system, EC 3.6.3.-
   H2O [cytosol] + ATP [cytosol] + Ca2+ [extracellular] => ADP [cytosol] + Phosphate [cytosol] + Ca2+ [cytosol] + H+ [cytosol]
   Genes: GAP FILLING

640. D-ribose transport out via ABC system, EC 3.A.1.2.-
   H2O [cytosol] + ATP [cytosol] + D-Ribose [cytosol] => ADP [cytosol] + Phosphate [cytosol] + H+ [cytosol] + D-Ribose [extracellular]
   Genes: peg.249

641. D-Ribose ABC transport, EC 3.6.3.17
   H2O [cytosol] + ATP [cytosol] + D-Ribose [extracellular] => ADP [cytosol] + Phosphate [cytosol] + H+ [cytosol] + D-Ribose [cytosol]
   Genes: peg.249 and peg.250

642. Copper transport via ABC system
   H2O [cytosol] + ATP [cytosol] + Cu2+ [extracellular] => ADP [cytosol] + Phosphate [cytosol] + Cu2+ [cytosol] + H+ [cytosol]
   Genes: peg.2720

643. Copper export via ATPase, EC 3.6.3.-, 3.6.3.4, 3.A.3.-.-
   H2O [cytosol] + ATP [cytosol] + Cu2+ [cytosol] => ADP [cytosol] + Phosphate [cytosol] + Cu2+ [extracellular] + H+ [cytosol]
   Genes: peg.2720